# Riboflavin metabolism - Rhodococcus opacus B4
KEGG pathway rop00740
Organism: Rhodococcus opacus B4 (Prokaryotes > Bacteria > Actinomycetota > Rhodococcus)
The steps and any description are KEGG's general ones. This genome's genes are matched to them by orthology.
Class: Metabolism > Metabolism of cofactors and vitamins

[Riboflavin biosynthesis, plants and bacteria, GTP => riboflavin/FMN/FAD (module M00125, partly present)]
Step 1: GTP => 2,5-Diamino-6-(5-phospho-D-ribosylamino)pyrimidin-4(3H)-one. GTP + 4 H2O <=> Formate + 2,5-Diamino-6-(5-phospho-D-ribosylamino)pyrimidin-4(3H)-one + 2 Orthophosphate (R00425, EC 3.5.4.25). Catalysed by GTP cyclohydrolase II: ROP_13740; 3,4-dihydroxy 2-butanone 4-phosphate synthase / GTP cyclohydrolase II: ribA (ROP_69510), ribA (ROP_46600), ROP_13740, ribA (ROP_33730).
Step 2: 2,5-Diamino-6-(5-phospho-D-ribosylamino)pyrimidin-4(3H)-one => 5-Amino-6-(5'-phosphoribosylamino)uracil. 2,5-Diamino-6-(5-phospho-D-ribosylamino)pyrimidin-4(3H)-one + H2O <=> 5-Amino-6-(5'-phosphoribosylamino)uracil + Ammonia (R03459, EC 3.5.4.26). Catalysed by diaminohydroxyphosphoribosylaminopyrimidine deaminase / 5-amino-6-(5-phosphoribosylamino)uracil reductase: ribG (ROP_69490).
Step 3: 5-Amino-6-(5'-phosphoribosylamino)uracil => 5-Amino-6-(5'-phospho-D-ribitylamino)uracil. 5-Amino-6-(5'-phospho-D-ribitylamino)uracil + NADP+ <=> 5-Amino-6-(5'-phosphoribosylamino)uracil + NADPH + H+ (R03458, EC 1.1.1.193). Catalysed by diaminohydroxyphosphoribosylaminopyrimidine deaminase / 5-amino-6-(5-phosphoribosylamino)uracil reductase: ribG.
Step 4: 5-Amino-6-(5'-phospho-D-ribitylamino)uracil => 5-Amino-6-(1-D-ribitylamino)uracil. Reaction R07280. No gene is listed for this step.
Step 5: New starting compound: D-Ribulose 5-phosphate => L-3,4-Dihydroxybutan-2-one 4-phosphate. D-Ribulose 5-phosphate <=> L-3,4-Dihydroxybutan-2-one 4-phosphate + Formate (R07281, EC 4.1.99.12). Catalysed by 3,4-dihydroxy 2-butanone 4-phosphate synthase: ROP_46240; 3,4-dihydroxy 2-butanone 4-phosphate synthase / GTP cyclohydrolase II: ribA, ROP_13740.
Step 6: 5-Amino-6-(1-D-ribitylamino)uracil + L-3,4-Dihydroxybutan-2-one 4-phosphate => 6,7-Dimethyl-8-(D-ribityl)lumazine. 5-Amino-6-(1-D-ribitylamino)uracil + L-3,4-Dihydroxybutan-2-one 4-phosphate <=> 6,7-Dimethyl-8-(D-ribityl)lumazine + 2 H2O + Orthophosphate (R04457, EC 2.5.1.78). Catalysed by 6,7-dimethyl-8-ribityllumazine synthase: ribH (ROP_69520), ribH2 (ROP_13280).
Step 7: 6,7-Dimethyl-8-(D-ribityl)lumazine => Riboflavin. 2 6,7-Dimethyl-8-(D-ribityl)lumazine <=> Riboflavin + 5-Amino-6-(1-D-ribitylamino)uracil (R00066, EC 2.5.1.9). Catalysed by riboflavin synthase: ribB (ROP_69500).
Step 8: Riboflavin => FMN. ATP + Riboflavin <=> ADP + FMN (R00549, EC 2.7.1.26). Catalysed by riboflavin kinase / FMN adenylyltransferase: ribC (ROP_66920).
Step 9: FMN => FAD. ATP + FMN <=> Diphosphate + FAD (R00161, EC 2.7.7.2). Catalysed by riboflavin kinase / FMN adenylyltransferase: ribC.

[Riboflavin biosynthesis, fungi, GTP => riboflavin/FMN/FAD (module M00911, partly present)]
Step 1: GTP => 2,5-Diamino-6-(5-phospho-D-ribosylamino)pyrimidin-4(3H)-one. Reaction R00425 (ROP_13740, ribA), as in step 1 of module M00125.
Step 2: 2,5-Diamino-6-(5-phospho-D-ribosylamino)pyrimidin-4(3H)-one => 2,5-Diamino-6-(5-phospho-D-ribitylamino)pyrimidin-4(3H)-one. 2,5-Diamino-6-(5-phospho-D-ribosylamino)pyrimidin-4(3H)-one + NADH + H+ <=> 2,5-Diamino-6-(5-phospho-D-ribitylamino)pyrimidin-4(3H)-one + NAD+ (R09375, EC 1.1.1.302). Catalysed by 2,5-diamino-6-(ribosylamino)-4(3H)-pyrimidinone 5'-phosphate reductase: ROP_02860. Alternatively: 2,5-Diamino-6-(5-phospho-D-ribosylamino)pyrimidin-4(3H)-one + NADPH + H+ <=> 2,5-Diamino-6-(5-phospho-D-ribitylamino)pyrimidin-4(3H)-one + NADP+ (R09376, EC 1.1.1.302). Catalysed by 2,5-diamino-6-(ribosylamino)-4(3H)-pyrimidinone 5'-phosphate reductase: ROP_02860.
Step 3: 2,5-Diamino-6-(5-phospho-D-ribitylamino)pyrimidin-4(3H)-one => 5-Amino-6-(5'-phospho-D-ribitylamino)uracil. Reaction R09377. No gene is listed for this step.
Step 4: 5-Amino-6-(5'-phospho-D-ribitylamino)uracil => 5-Amino-6-(1-D-ribitylamino)uracil. Reaction R07280. No gene is listed for this step.
Step 5: New starting compound: D-Ribulose 5-phosphate => L-3,4-Dihydroxybutan-2-one 4-phosphate. Reaction R07281 (ROP_46240, ribA, ROP_13740), as in step 5 of module M00125.
Step 6: 5-Amino-6-(1-D-ribitylamino)uracil + L-3,4-Dihydroxybutan-2-one 4-phosphate => 6,7-Dimethyl-8-(D-ribityl)lumazine. Reaction R04457 (ribH, ribH2), as in step 6 of module M00125.
Step 7: 6,7-Dimethyl-8-(D-ribityl)lumazine => Riboflavin. Reaction R00066 (ribB), as in step 7 of module M00125.
Step 8: Riboflavin => FMN. Reaction R00549 (ribC), as in step 8 of module M00125.
Step 9: FMN => FAD. Reaction R00161 (ribC), as in step 9 of module M00125.

[Further reactions]
* FMN => Reduced FMN. Reduced FMN + NAD+ <=> FMN + NADH + H+ (R05705, EC 1.5.1.36). Catalysed by flavin reductase (NADH): hpaC (ROP_25720).
* Reduced FMN => Dimethylbenzimidazole. Reduced FMN + Oxygen <=> Dimethylbenzimidazole + D-Erythrose 4-phosphate + H2O (R09083, EC 1.13.11.79). Catalysed by 5,6-dimethylbenzimidazole synthase: ROP_64780.
* FMN => Reduced FMN. Reduced FMN + NADP+ <=> FMN + NADPH + H+ (R05706, EC 1.5.1.38). Catalysed by FMN reductase: ROP_14300.
* Riboflavin => Reduced riboflavin. Reduced riboflavin + NAD+ <=> Riboflavin + NADH + H+ (R09750, EC 1.5.1.36). Catalysed by flavin reductase (NADH): hpaC.
* FAD => FADH2. FADH2 + NAD+ <=> FAD + NADH + H+ (R09748, EC 1.5.1.36). Catalysed by flavin reductase (NADH): hpaC.
